Fatty acid biosynthesis in Brachyspira murdochii (strain ATCC 51284 / DSM 12563 / 56-150)
Subsystem of Path2Models BMID000000140436, a genome-scale metabolic model of Brachyspira murdochii (strain ATCC 51284 / DSM 12563 / 56-150). It holds 28 reactions and 11 genes.
The model assigns no subsystems; reactions are grouped by the KEGG pathway of their KEGG reaction, so a group may be only a fragment of its pathway. Arrows are two-way because the pipeline did not curate directions.

1. R07764 (MNXR148_i), EC 4.2.1.134
   H2O + (2E)-Octadecenoyl-[acp] <=> 3-Hydroxyoctadecanoyl-[acp]  (intracellular)
   Genes: Bmur_1106
   KEGG R07764

2. R07763 (MNXR192_i), EC 1.1.1.100
   H(+) + 3-Oxostearoyl-[acp] + NADPH <=> 3-Hydroxyoctadecanoyl-[acp] + NADP(+)  (intracellular)
   Genes: Bmur_0429 or Bmur_2667
   KEGG R07763

3. (3R)-3-Hydroxypalmitoyl-[acyl-carrier-protein]:NADP+ oxidoreductase (MNXR190_i), EC 1.1.1.100, 2.3.1.85, 2.3.1.86
   H(+) + 3-oxopalmitoyl-[acyl-carrier protein] + NADPH <=> (3R)-3-Hydroxypalmitoyl-[acyl-carrier protein] + NADP(+)  (intracellular)
   Genes: Bmur_0429 or Bmur_2667
   KEGG R04543

4. (3R)-3-Hydroxypalmitoyl-[acyl-carrier-protein] hydro-lyase (MNXR146_i), EC 2.3.1.85, 2.3.1.86, 4.2.1.59, 4.2.1.61
   H2O + trans-Hexadec-2-enoyl-[acp] <=> (3R)-3-Hydroxypalmitoyl-[acyl-carrier protein]  (intracellular)
   Genes: Bmur_1106
   KEGG R04544

5. (3R)-3-Hydroxytetradecanoyl-[acyl-carrier-protein]:NADP+ oxidoreductase (MNXR188_i), EC 1.1.1.100, 2.3.1.85, 2.3.1.86
   H(+) + 3-Oxotetradecanoyl-[acp] + NADPH <=> (3R)-3-Hydroxytetradecanoyl-[acyl-carrier protein] + NADP(+)  (intracellular)
   Genes: Bmur_0429 or Bmur_2667
   KEGG R04566

6. (3R)-3-Hydroxypalmitoyl-[acyl-carrier-protein] hydro-lyase (MNXR144_i), EC 2.3.1.85, 2.3.1.86, 4.2.1.59, 4.2.1.61
   H2O + trans-Tetradec-2-enoyl-[acp] <=> (3R)-3-Hydroxytetradecanoyl-[acyl-carrier protein]  (intracellular)
   Genes: Bmur_1106
   KEGG R04568

7. (3R)-3-Hydroxydodecanoyl-[acyl-carrier-protein]:NADP+ oxidoreductase (MNXR186_i), EC 1.1.1.100, 2.3.1.85, 2.3.1.86
   H(+) + 3-Oxododecanoyl-[acp] + NADPH <=> (R)-3-Hydroxydodecanoyl-[acp] + NADP(+)  (intracellular)
   Genes: Bmur_0429 or Bmur_2667
   KEGG R04964

8. (3R)-3-Hydroxybutanoyl-[acyl-carrier-protein] hydro-lyase (MNXR142_i), EC 2.3.1.85, 2.3.1.86, 4.2.1.58, 4.2.1.59, 4.2.1.60, 4.2.1.61
   H2O + trans-Dodec-2-enoyl-[acp] <=> (R)-3-Hydroxydodecanoyl-[acp]  (intracellular)
   Genes: Bmur_1106
   KEGG R04965

9. (3R)-3-Hydroxydecanoyl-[acyl-carrier-protein]:NADP+ oxidoreductase (MNXR185_i), EC 1.1.1.100, 2.3.1.85, 2.3.1.86
   H(+) + 3-Oxodecanoyl-[acp] + NADPH <=> (3R)-3-Hydroxydecanoyl-[acyl-carrier protein] + NADP(+)  (intracellular)
   Genes: Bmur_0429 or Bmur_2667
   KEGG R04534

10. (3R)-3-Hydroxybutanoyl-[acyl-carrier-protein] hydro-lyase (MNXR141_i), EC 2.3.1.85, 2.3.1.86, 4.2.1.58, 4.2.1.59, 4.2.1.60, 4.2.1.61
   H2O + trans-Dec-2-enoyl-[acp] <=> (3R)-3-Hydroxydecanoyl-[acyl-carrier protein]  (intracellular)
   Genes: Bmur_1106
   KEGG R04535

11. (3R)-3-Hydroxyoctanoyl-[acyl-carrier-protein]:NADP+ oxidoreductase (MNXR196_i), EC 1.1.1.100, 2.3.1.85, 2.3.1.86
   H(+) + 3-Oxooctanoyl-[acp] + NADPH <=> (3R)-3-Hydroxyoctanoyl-[acyl-carrier protein] + NADP(+)  (intracellular)
   Genes: Bmur_0429 or Bmur_2667
   KEGG R04536

12. (3R)-3-Hydroxybutanoyl-[acyl-carrier-protein] hydro-lyase (MNXR152_i), EC 2.3.1.85, 2.3.1.86, 4.2.1.58, 4.2.1.59, 4.2.1.61
   H2O + trans-Oct-2-enoyl-[acp] <=> (3R)-3-Hydroxyoctanoyl-[acyl-carrier protein]  (intracellular)
   Genes: Bmur_1106
   KEGG R04537

13. (3R)-3-Hydroxyhexanoyl-[acyl-carrier-protein]:NADP+ oxidoreductase (MNXR195_i), EC 1.1.1.100, 2.3.1.85, 2.3.1.86
   H(+) + 3-Oxohexanoyl-[acp] + NADPH <=> (R)-3-Hydroxyhexanoyl-[acp] + NADP(+)  (intracellular)
   Genes: Bmur_0429 or Bmur_2667
   KEGG R04953

14. (3R)-3-Hydroxybutanoyl-[acyl-carrier-protein] hydro-lyase (MNXR151_i), EC 2.3.1.85, 2.3.1.86, 4.2.1.58, 4.2.1.59
   H2O + trans-Hex-2-enoyl-[acp] <=> (R)-3-Hydroxyhexanoyl-[acp]  (intracellular)
   Genes: Bmur_1106
   KEGG R04954

15. (3R)-3-Hydroxybutanoyl-[acyl-carrier protein]:NADP+ oxidoreductase (MNXR15709_i), EC 1.1.1.100, 2.3.1.85, 2.3.1.86
   H(+) + acetoacetyl-[acyl-carrier protein] + NADPH <=> NADP(+) + (3R)-3-Hydroxybutanoyl-[acyl-carrier protein]  (intracellular)
   Genes: Bmur_0429 or Bmur_2667
   KEGG R04533

16. (3R)-3-Hydroxybutanoyl-[acyl-carrier-protein] hydro-lyase (MNXR7646_i), EC 4.2.1.58, 4.2.1.59
   H2O + But-2-enoyl-[acyl-carrier protein] <=> (3R)-3-Hydroxybutanoyl-[acyl-carrier protein]  (intracellular)
   Genes: Bmur_1106
   KEGG R04428

17. acetyl-CoA:[acyl-carrier-protein] S-acetyltransferase (MNXR35617_i), EC 2.3.1.179, 2.3.1.180, 2.3.1.38, 2.3.1.41, 2.3.1.85, 2.3.1.86
   CoA + acetyl-[acyl-carrier protein] <=> acetyl-CoA(4-) + holo-[acyl-carrier protein]  (intracellular)
   Genes: Bmur_1192 or Bmur_1630 or Bmur_1732
   KEGG R01624

18. R07762 (MNXR36453_i), EC 2.3.1.179, 2.3.1.199, 2.3.1.41
   CO(2) + 3-Oxostearoyl-[acp] + holo-[acyl-carrier protein] <=> carboxyacetyl-[acyl-carrier protein] + palmitoyl-[acyl-carrier protein]  (intracellular)
   Genes: Bmur_2665 or Bmur_0431
   KEGG R07762

19. Acyl-[acyl-carrier-protein]:malonyl-[acyl-carrier-protein] C-acyltransferase (decarboxylating) (MNXR36022_i), EC 2.3.1.179, 2.3.1.180, 2.3.1.41, 2.3.1.85, 2.3.1.86
   acetyl-[acyl-carrier protein] + carboxyacetyl-[acyl-carrier protein] <=> acetoacetyl-[acyl-carrier protein] + CO(2) + holo-[acyl-carrier protein]  (intracellular)
   Genes: Bmur_1192 or Bmur_1630 or Bmur_1732 or Bmur_0431 or Bmur_2665
   KEGG R04355

20. Tetradecanoyl-[acyl-carrier protein]:malonyl-[acyl-carrier-protein] C-acyltransferase (decarboxylating) (MNXR36129_i), EC 2.3.1.179, 2.3.1.180, 2.3.1.41, 2.3.1.85, 2.3.1.86
   CO(2) + 3-oxopalmitoyl-[acyl-carrier protein] + holo-[acyl-carrier protein] <=> carboxyacetyl-[acyl-carrier protein] + myristoyl-[acyl-carrier protein]  (intracellular)
   Genes: Bmur_2665 or Bmur_0431
   KEGG R04968

21. dodecanoyl-[acyl-carrier-protein]:malonyl-[acyl-carrier-protein] C-acyltransferase (decarboxylating) (MNXR54913_i), EC 2.3.1.179, 2.3.1.180, 2.3.1.41, 2.3.1.85, 2.3.1.86
   CO(2) + 3-Oxotetradecanoyl-[acp] + holo-[acyl-carrier protein] <=> carboxyacetyl-[acyl-carrier protein] + a dodecanoyl-[acp]  (intracellular)
   Genes: Bmur_2665 or Bmur_0431
   KEGG R04726

22. Dodecanoyl-[acyl-carrier-protein] hydrolase (MNXR36855_i), EC 3.1.2.14, 3.1.2.21
   H2O + a dodecanoyl-[acp] <=> H(+) + laurate + holo-[acyl-carrier protein]  (intracellular)
   KEGG R04014

23. Decanoyl-[acyl-carrier protein]:malonyl-[acyl-carrier-protein] C-acyltransferase (decarboxylating) (MNXR36128_i), EC 2.3.1.179, 2.3.1.180, 2.3.1.41, 2.3.1.85, 2.3.1.86
   CO(2) + 3-Oxododecanoyl-[acp] + holo-[acyl-carrier protein] <=> decanoyl-[acyl-carrier protein] + carboxyacetyl-[acyl-carrier protein]  (intracellular)
   Genes: Bmur_2665 or Bmur_0431
   KEGG R04963

24. Octanoyl-[acyl-carrier protein]:malonyl-[acyl-carrier-protein] C-acyltransferase (decarboxylating) (MNXR36127_i), EC 2.3.1.179, 2.3.1.180, 2.3.1.41, 2.3.1.85, 2.3.1.86
   CO(2) + 3-Oxodecanoyl-[acp] + holo-[acyl-carrier protein] <=> carboxyacetyl-[acyl-carrier protein] + octanoyl-[acyl-carrier protein]  (intracellular)
   Genes: Bmur_2665 or Bmur_0431
   KEGG R04960

25. hexanoyl-[acyl-carrier protein]:malonyl-[acyl-carrier-protein] C-acyltransferase (decarboxylating) (MNXR36126_i), EC 2.3.1.179, 2.3.1.180, 2.3.1.41, 2.3.1.85, 2.3.1.86
   CO(2) + 3-Oxooctanoyl-[acp] + holo-[acyl-carrier protein] <=> carboxyacetyl-[acyl-carrier protein] + Hexanoyl-[acp]  (intracellular)
   Genes: Bmur_2665 or Bmur_0431
   KEGG R04957

26. butyryl-[acyl-carrier protein]:malonyl-[acyl-carrier-protein] C-acyltransferase (decarboxylating) (MNXR36125_i), EC 2.3.1.179, 2.3.1.180, 2.3.1.41, 2.3.1.85, 2.3.1.86
   CO(2) + 3-Oxohexanoyl-[acp] + holo-[acyl-carrier protein] <=> carboxyacetyl-[acyl-carrier protein] + Butyryl-[acp]  (intracellular)
   Genes: Bmur_2665 or Bmur_0431
   KEGG R04952

27. Malonyl-CoA:[acyl-carrier-protein] S-malonyltransferase (MNXR35619_i), EC 2.3.1.0, 2.3.1.39, 2.3.1.85, 2.3.1.86
   CoA + carboxyacetyl-[acyl-carrier protein] <=> malonyl-CoA(5-) + holo-[acyl-carrier protein]  (intracellular)
   Genes: Bmur_0340
   KEGG R01626

28. Palmitate:CoA ligase (AMP-forming) (MNXR2003_i), EC 6.2.1.12, 6.2.1.3
   diphosphate(3-) + AMP + palmitoyl-CoA <=> palmitate + CoA + ATP  (intracellular)
   Genes: Bmur_0054 or Bmur_1205
   KEGG R01280